formaldehyde assimilation I (serine pathway) in an organism or community that the file does not name
Subsystem of CAG-269_sp904384245 (ParkinsonLab/Chicken_microbiome), a genome-scale metabolic model of an organism or community that the file does not name. It holds 3 reactions and 2 genes.

1. 2-phospho-D-glycerate hydro-lyase (phosphoenolpyruvate-forming), EC 4.2.1.11
   2-Phospho-D-glycerate <-> H2O + Phosphoenolpyruvate  (cytosol)
   Genes: k141_323_3435_2203

2. 2-Phospho-D-glycerate 2,3-phosphomutase, EC 5.4.2.12
   2-Phospho-D-glycerate <-> 3-Phosphoglycerate  (cytosol)
   Genes: k141_177_3197_4723

3. 3-Phospho-D-erythronate hydro-lyase, EC 4.2.1.11
   3-Phospho-D-erythronate <-> H2O + Phosphoenol-4-deoxy-3-tetrulosonate  (cytosol)
   Genes: k141_323_3435_2203